M_acetivorans_iMB745 (ankueken/concordant_complexes), a genome-scale metabolic model of Methanosarcina acetivorans C2A: subsystems with one or two reactions
The model file names no subsystems; reactions are grouped by the subsystem or pathway that their identifiers have in BiGG, VMH, KEGG or MetaCyc, so a group may be only a fragment of its pathway.

Murein Biosynthesis
- N-Acetylneuraminate + Phosphate <=> N-Acetyl-D-mannosamine + H2O + Phosphoenolpyruvate in the cytoplasm. N-Acetylneuraminate pyruvate-lyase (EC 2.5.1.56), encoded by MA_RS19625.

Alternate Carbon
- acon-T + S-Adenosyl-L-methionine => E-3-carboxy-2-pentenedioate 6-methyl ester + S-Adenosyl-L-homocysteine in the cytoplasm. Trans-aconitate methyltransferase (EC 2.1.1.144), encoded by MA_RS09365.

Pyruvate Met
- Acetyl phosphate + H2O => Acetate + H+ + Phosphate in the cytoplasm. Acylphosphatase (2) (EC 3.6.1.7), encoded by MA_RS17570.

Nucleotides
- DAMP + DATP <=> 2 DADP in the cytoplasm. Adenylate kinase (d form), encoded by MA_RS05715.
- ATP + DIDP; 2'-deoxyinosine-5'-diphosphate(3-) <=> ADP + DITP(4-) in the cytoplasm. Nucleoside-diphosphate kinase (ATP dIDP) (EC 2.7.4.6), encoded by ndk.

Methionine and cysteine metabolism
- S-Adenosyl-L-homocysteine + H2O <=> Adenosine + hcys-L in the cytoplasm. AHC, encoded by MA_RS06620.

Thiamine metabolism
- 5-amino-1-(5-phospho-D-ribosyl)imidazole + 2 H+ + NADH => 4-Amino-5-hydroxymethyl-2-methylpyrimidine + Glycolaldehyde + NAD+ + Phosphate in the cytoplasm. 4 amino 5 hydroxymethyl 2 methylpyrimidine synthetase, encoded by thiC or thiC or thiC.
- ATP + Thiamin => ADP + H+ + Thiamin monophosphate in the cytoplasm. TMKr, no gene assigned.

IMP Biosynthesis
- 5-amino-1-(5-phospho-D-ribosyl)imidazole + CO2 <=> 5-amino-1-(5-phospho-D-ribosyl)imidazole-4-carboxylate + H+ in the cytoplasm. Phosphoribosylaminoimidazole carboxylase (EC 4.1.1.21), encoded by MA_RS07140.

Glycerolipid metabolism
- D-Glyceraldehyde + H+ + NADPH => Glycerol + NADP+ in the cytoplasm. Alcohol dehydrogenase  glycerol  NADP (EC 1.1.1.2, 1.1.1.21, 1.1.1.372), encoded by MA_RS02120 or MA_RS09910.

Redox Metabolism
- Formaldehyde + H2O + NAD+ => Formate + 2 H+ + NADH in the cytoplasm. Aldehyde dehydrogenase  formaldehyde  NAD (EC 1.2.1.46), encoded by MA_RS02185.

Tryptophan metabolism
- H2O + Indole 3 acetaldehyde + NAD+ => 2 H+ + Indole 3 acetate + NADH in the cytoplasm. Aldehyde dehydrogenase (indole-3-acetaldehyde, NAD) (EC 1.2.1.3), encoded by MA_RS15015.
- 2-Oxoglutarate + trp-L <=> glu-L + Indolepyruvate in the cytoplasm. Tryptophan transaminase (EC 2.6.1.27), encoded by MA_RS04795.

Sulfur metabolism
- Aminoacetaldehyde + H2O + NAD+ => Glycine + 2 H+ + NADH in the cytoplasm. Aminoacetaldehyde oxidation, encoded by MA_RS15015.

Phenylalanine, tyrosine and tryptophan biosynthesis
- Chorismate + Ammonium => Anthranilate + H2O + H+ + Pyruvate in the cytoplasm. Anthranilate synthase 2 (EC 4.1.3.27), encoded by MA_RS15660 and trpE.

Nicotinate and nicotinamide metabolism
- asp-L + NADP+ => H+ + Iminoaspartate + NADPH in the cytoplasm. L-aspartate oxidase (EC 1.4.1.21), encoded by MA_RS04980.

Biomass and maintenance functions
- ATP + H2O => ADP + H+ + Phosphate in the cytoplasm. ATP maintenance requirement (EC 3.6.1.15, 3.6.1.3, 3.6.1.5), encoded by MA_RS19310.
- ATP + H2O => ADP + H+ + Phosphate in the cytoplasm. Nucleoside-triphosphatase (ATP) (EC 3.6.1.15, 3.6.1.3, 3.6.1.5), encoded by MA_RS19310.

Biotin metabolism
- ATP + Biotin + H+ => Biotinyl 5 AMP + Diphosphate in the cytoplasm. Biotin acetyl CoA carboxylase ligase (EC 6.2.1.11, 6.3.4.10, 6.3.4.11), encoded by MA_RS03550.

beta-Alanine metabolism
- Beta-Aminopropion aldehyde + H2O + NAD+ => ala-B + 2 H+ + NADH in the cytoplasm. Beta-Aminopropion aldehyde NAD+ oxidoreductase, encoded by MA_RS15015.

ROS Detoxification
- 2 Hydrogen peroxide => 2 H2O + O2 in the cytoplasm. Catalase (EC 1.11.1.21, 1.11.1.6), encoded by katG.
- 2 H+ + 2 o2- => Hydrogen peroxide + O2 in the cytoplasm. Superoxide dismutase (EC 1.15.1.1), encoded by MA_RS12570.

Secondary transporters
- Calcium [cytoplasm] + Sodium [extracellular] <=> Calcium [extracellular] + Sodium [cytoplasm]. CAt6, encoded by MA_RS10455 or MA_RS14770 or MA_RS15815.

Aminosugar metabolism
- N-Acetylneuraminate + CTP <=> CMP-N-acetylneuraminate + Diphosphate in the cytoplasm. CMPSAS, encoded by MA_RS19620.
- H2O + UDP-N-acetyl-D-glucosamine => N-Acetyl-D-mannosamine + H+ + UDP in the cytoplasm. UDP-N-acetyl-D-glucosamine 2-epimerase (Hydrolysis) (EC 3.2.1.183, 5.1.3.14, 5.1.3.7), no gene assigned.

Cofactor and Prosthetic Group Biosynthesis, Porphyrin and Chlorophyll Metabolism
- ATP + Co2+ + H2O + Hydrogenobyrinate a,c diamide => ADP + Cob(II)yrinate a,c diamide + 4 H+ + Phosphate in the cytoplasm. Cobaltochelatase (EC 6.6.1.2), encoded by MA_RS01830 or cobN or cobN or cobN.

Porphyrin and chlorophyll metabolism
- ATP + Cob(I)yrinate a,c diamide + H+ => Adenosyl cobyrinate diamide + Inorganic triphosphate in the cytoplasm. Cob(I)yrinic acid a,c-diamide adenosyltransferase (EC 2.5.1.17), encoded by MA_RS10825.

Nucleotide interconversion
- Cytidine + ITP => CMP + H+ + IDP in the cytoplasm. CYTDK3, encoded by cmk.

Cholesterol metabolism
- Farnesyl diphosphate + Isopentenyl diphosphate => Geranylgeranyl diphosphate + Diphosphate in the cytoplasm. Farnesyltranstransferase (EC 2.5.1.29), encoded by MA_RS09525 or uppS or MA_RS21655 or MA_RS23015.

Heme synthesis
- L-Glutamate 1-semialdehyde <=> 5-Amino-4-oxopentanoate + H+ in the cytoplasm. G1SATi, encoded by hemL.

Galactose metabolism
- Alpha-D-Galactose 1-phosphate + H+ + UTP <=> Diphosphate + UDPgalactose in the cytoplasm. Galactose 1 phosphate uridylyltransferase (EC 2.7.7.10, 2.7.7.64), encoded by MA_RS19180.

Glyoxylate and dicarboxylate metabolism
- Glycolaldehyde + H2O + NAD+ => Glycolate + 2 H+ + NADH in the cytoplasm. GCALDDr, encoded by MA_RS15015.
- Glyoxylate + H2O + NAD+ => 2 H+ + NADH + Oxalate in the cytoplasm. Glyoxylate oxidase, encoded by MA_RS15015.

tRNA Metabolism
- ATP + glu-L + TRNA(Gln) => AMP + glutrna(gln) + Diphosphate in the cytoplasm. GLUTRS Gln (EC 6.1.1.24), encoded by MA_RS03080.

Methylglyoxal Metabolism
- H2O + lgt-S => Reduced glutathione + H+ + lac-D in the cytoplasm. Hydroxyacylglutathione hydrolase (EC 3.1.2.6), encoded by MA_RS12040.

Butanoate metabolism
- CO2 + H2O <=> H+ + Bicarbonate in the cytoplasm. HCO3 equilibration reaction (EC 4.2.1.1), encoded by MA_RS13190.
- CO2 + H2O <=> H+ + Bicarbonate in the extracellular. HCO3 equilibration reaction (EC 4.2.1.1), encoded by MA_RS13190.

Amino acids and related molecules
- 3-Hydroxy-2-methylpropanoate + NAD+ <=> 2-Methyl-3-oxopropanoate + H+ + NADH in the cytoplasm. 3 hydroxyisobutyrate dehydrogenase, encoded by MA_RS03230.

Energy Production and Conversion
- Isocitrate + NADP+ <=> H+ + NADPH + Oxalosuccinate in the cytoplasm. Isocitrate:NADP+ oxidoreductase (decarboxylating), encoded by MA_RS22270.
- H+ + Oxalosuccinate => 2-Oxoglutarate + CO2 in the cytoplasm. Oxalosuccinate carboxy-lyase (2-oxoglutarate-forming), encoded by MA_RS22270.

Sterol Biosynthesis
- ATP + mev-R => R 5 Phosphomevalonate + ADP + H+ in the cytoplasm. Mevalonate kinase  atp (EC 2.7.1.36), encoded by MA_RS03165.

Inositol phosphate metabolism
- D-Glucose 6-phosphate => mi3p-D in the cytoplasm. 1D-myo-inositol-3-phosphate lyase (isomerizing) (EC 5.5.1.4), encoded by MA_RS00385 or MA_RS11680.
- H2O + mi3p-D => Myo-Inositol + Phosphate in the cytoplasm. 1D-myo-Inositol 3-phosphate phosphohydrolase (EC 3.1.3.25), encoded by MA_RS17455.

Nitrogen metabolism
- 5 H+ + 3 NADH + Nitrite => 2 H2O + 3 NAD+ + Ammonium in the cytoplasm. Nitrite Reductase (NADPH) (EC 1.7.1.4), encoded by MA_RS03595 or MA_RS16555.

Glutathione metabolism
- 5-Oxoproline + ATP + 2 H2O <=> ADP + glu-L + H+ + Phosphate in the cytoplasm. 5-Oxoproline amidohydrolase (ATP-hydrolysing) (ir) (EC 3.5.2.9), encoded by MA_RS11945.

Photorespiration/Glyoxylate Degredation
- H+ + Oxalate => CO2 + Formate in the cytoplasm. Oxalate decarboxylase (EC 4.1.1.2), encoded by MA_RS10785.

TCA cycle
- ATP + Bicarbonate + Pyruvate => ADP + H+ + Oxaloacetate + Phosphate in the cytoplasm. Pyruvate carboxylase (EC 6.4.1.1), encoded by oadA and MA_RS03545.

Transport of unknown mechanism
- H+ [extracellular] + Phosphate [extracellular] => H+ [cytoplasm] + Phosphate [cytoplasm]. Inorganic phosphate exchange, diffusion, encoded by MA_RS15370 or MA_RS15780.

Respiration
- ATP + Phosphate <=> ADP + Diphosphate in the cytoplasm. PPKr, encoded by ppk1.

Purine synthesis
- 5-amino-1-(5-phospho-D-ribosyl)imidazole-4-carboxylate + asp-L + ATP <=> (S)-2-[5-Amino-1-(5-phospho-D-ribosyl)imidazole-4-carboxamido]succinate + ADP + H+ + Phosphate in the cytoplasm. PRASCS, encoded by purC.

Tetrahydrobiopterin
- 2-Amino-4-hydroxy-6-(erythro-1,2,3-trihydroxypropyl)dihydropteridine triphosphate => 6-Pyruvoyl-5,6,7,8-tetrahydropterin + Inorganic triphosphate in the cytoplasm. 6-pyruvoyltetrahydropterin synthase (EC 4.2.3.12), encoded by queD or queD.

Valine, leucine and isoleucine biosynthesis
- r2mmal <=> citrac + H2O in the cytoplasm. (R)-2-Methylmalate hydro-lyase, encoded by (MA_RS01085 or hacB) and MA_RS07220.

Amino sugar and nucleotide sugar metabolism
- CTP + glnam <=> glnamcmp + Diphosphate in the cytoplasm. CTP:N-acylneuraminate cytidylyltransferase, encoded by MA_RS19620.

Glycerophospholipid metabolism
- Glycerol 1-phosphate + NADP+ => Dihydroxyacetone phosphate + H+ + NADPH in the cytoplasm. AraM, encoded by MA_RS19205.

Aminoacyl-tRNA biosynthesis
- ATP + pser-L + TRNA(Cys) => AMP + cystrna(pser) + Diphosphate in the cytoplasm. O-phospho-L-serine:tRNA(Cys) ligase (AMP-forming), encoded by sepS.

Pentose phosphate pathway
- Alpha-D-Ribose 5-phosphate <=> ru5p-D in the cytoplasm. Ribose-5-phosphate isomerase (EC 5.3.1.6), encoded by rpiA.

Vitamin B12 metabolism
- H+ + L-Threonine O-3-phosphate => D-1-Aminopropan-2-ol O-phosphate + CO2 in the cytoplasm. THRPD, encoded by MA_RS04890.

Tyrosine metabolism
- H+ + tyr-L => CO2 + Tyramine in the cytoplasm. L-Tyrosine carboxy-lyase (EC 4.1.1.25, 4.1.1.28), encoded by mfnA.

Aminosugars metabolism
- UDP-N-acetyl-D-glucosamine <=> UDP-N-acetyl-D-galactosamine in the cytoplasm. UDP N acetylglucosamine 4 epimerase (EC 5.1.3.2, 5.1.3.7), encoded by MA_RS06165 or MA_RS23290 or MA_RS23310.

Pentose and glucuronate interconversions
- H2O + 2 NAD+ + UDPglucose <=> 3 H+ + 2 NADH + UDP-D-glucuronate in the cytoplasm. UDPGDr, encoded by MA_RS23275.